JB_bin_12_pep (JianfengLiu1/Biohydrogen_GEMs_iMeta): Valine, leucine, and isoleucine metabolism
Organism: an organism or community that the file does not name
11 reactions.
The model file names no subsystems; reactions are grouped by the subsystem or pathway that their identifiers have in BiGG, VMH, KEGG or MetaCyc, so a group may be only a fragment of its pathway.

- H+ + 2 Pyruvate -> (S)-2-Acetolactate + CO2 in the cytosol. Acetolactate synthase (EC 2.2.1.6), no gene assigned.
- (R)-2,3-Dihydroxy-3-methylbutanoate + NADP+ <-> (S)-2-Acetolactate + H+ + NADPH in the cytosol. Ketol-acid reductoisomerase (2,3-dihydroxy-3-methylbutanoate) (EC 1.1.1.383, 1.1.1.86), no gene assigned.
- (R)-2,3-Dihydroxy-3-methylbutanoate -> 3-Methyl-2-oxobutanoate + H2O in the cytosol. Dihydroxy-acid dehydratase (2,3-dihydroxy-3-methylbutanoate) (EC 4.2.1.9), no gene assigned.
- 3-Methyl-2-oxobutanoate + Acetyl-CoA + H2O -> 3-Carboxy-3-hydroxy-4-methylpentanoate + CoA + H+ in the cytosol. 2-isopropylmalate synthase (EC 2.3.3.13), no gene assigned.
- 2-Oxoglutarate + L-Valine <-> 3-Methyl-2-oxobutanoate + L-Glutamate in the cytosol. Valine transaminase (EC 2.6.1.42, 2.6.1.6), no gene assigned.
- 2-Oxoglutarate + L-Leucine <-> 4-Methyl-2-oxopentanoate + L-Glutamate in the cytosol. Leucine transaminase (EC 2.6.1.42, 2.6.1.6, 2.6.1.67), no gene assigned.
- 3-Carboxy-2-hydroxy-4-methylpentanoate + NAD+ -> 3-Carboxy-4-methyl-2-oxopentanoate + H+ + NADH in the cytosol. 3-isopropylmalate dehydrogenase (EC 1.1.1.85), no gene assigned.
- 3-Carboxy-4-methyl-2-oxopentanoate + H+ -> 4-Methyl-2-oxopentanoate + CO2 in the cytosol. 2-Oxo-4-methyl-3-carboxypentanoate decarboxylation (EC 1.1.1.85), no gene assigned.
- 2-Oxobutanoate + H+ + Pyruvate -> (S)-2-Aceto-2-hydroxybutanoate + CO2 in the cytosol. 2-aceto-2-hydroxybutanoate synthase (EC 2.2.1.6), no gene assigned.
- (S)-2-Aceto-2-hydroxybutanoate + H+ + NADPH <-> (R)-2,3-Dihydroxy-3-methylpentanoate + NADP+ in the cytosol. Ketol-acid reductoisomerase (2-Acetolactate) (EC 1.1.1.86), no gene assigned.
- (R)-2,3-Dihydroxy-3-methylpentanoate -> (S)-3-Methyl-2-oxopentanoate + H2O in the cytosol. Dihydroxy-acid dehydratase (2,3-dihydroxy-3-methylpentanoate) (EC 4.2.1.9), no gene assigned.